One subsystem of Gut microbiome atlas model msp_0032, a genome-scale metabolic model of Alistipes onderdonkii (metagenomic species pangenome msp_0032): 3 reactions.
The model file names no subsystems; reactions are grouped by the subsystem or pathway that their identifiers have in BiGG, VMH, KEGG or MetaCyc, so a group may be only a fragment of its pathway.

reaction | equation | compartment | EC | gene rule | PMID
4-Hydroxybenzoate carboxy-lyase | H+ + 4-Hydroxybenzoate → CO2 + Phenol | cytosol | 4.1.1.61 | - | -
4-Nitrophenyl phosphate phosphohydrolase | H2O + 4-Nitrophenyl phosphate → Phosphate + H+ + PNP | cytosol | 3.1.3.1, 3.1.3.2, 3.1.3.41 | - | -
NADPH:p-benzoquinone oxidoreductase | NADPH + H+ + Chinone → NADP + Quinol | cytosol | 1.6.5.6, 1.6.5.2 | - | -

Subsystem: Aminobenzoate degradation